Pathway: Lipopolysaccharide biosynthesis - Pseudomonas sp. TCU-HL1
KEGG pathway pset00540
Organism: Pseudomonas sp. TCU-HL1 (Prokaryotes > Bacteria > other Gammaproteobacteria > Pseudomonas)
Derived from the reference map by orthology, which does not show that the pathway is active here.
Class: Metabolism > Glycan biosynthesis and metabolism

Lipopolysaccharide (LPS) is the major component of the outer membrane of Gram-negative bacteria consisting of three domains: a hydrophobic anchor called lipid A, a non-repeating core oligosaccharide (OS) and a repetitive glycan polymer called O-antigen or O-polysaccharide (O-PS). The enzymes for the biosynthesis of lipid A are well conserved among Gram-negative bacterial species. The core OS connecting lipid A with O-antigen is divided into inner and outer parts. Five core types, K-12 and R1-R4, are identified in Escherichia coli, with the common inner part composed of Kdo (ketodeoxyoctulosonic acid) and Hep (heptose) residues and the outer part made of various sugar residues. O-antigen is the most variable part used for serotyping of pathogenic Escherichia coli, where about 170 types are known. All three domains are involved in toxicity, pathogenicity, antimicrobial resistance and other activities.

KDO2-lipid A biosynthesis, Raetz pathway, LpxL-LpxM type (module M00060, partly present):
(1) UDP-N-acetyl-alpha-D-glucosamine => UDP-3-O-(3-hydroxytetradecanoyl)-N-acetylglucosamine. (3R)-3-Hydroxytetradecanoyl-[acyl-carrier protein] + UDP-N-acetyl-alpha-D-glucosamine <=> Acyl-carrier protein + UDP-3-O-(3-hydroxytetradecanoyl)-N-acetylglucosamine (R04567, EC 2.3.1.129). Catalysed by UDP-N-acetylglucosamine acyltransferase: THL1_4558.
(2) UDP-3-O-(3-hydroxytetradecanoyl)-N-acetylglucosamine => UDP-3-O-(3-hydroxytetradecanoyl)-D-glucosamine. UDP-3-O-(3-hydroxytetradecanoyl)-N-acetylglucosamine + H2O <=> UDP-3-O-(3-hydroxytetradecanoyl)-D-glucosamine + Acetate (R04587, EC 3.5.1.108). Catalysed by UDP-3-O-[3-hydroxymyristoyl] N-acetylglucosamine deacetylase: THL1_1133.
(3) UDP-3-O-(3-hydroxytetradecanoyl)-D-glucosamine => UDP-2,3-bis(3-hydroxytetradecanoyl)glucosamine. UDP-3-O-(3-hydroxytetradecanoyl)-D-glucosamine + (3R)-3-Hydroxytetradecanoyl-[acyl-carrier protein] <=> UDP-2,3-bis(3-hydroxytetradecanoyl)glucosamine + Acyl-carrier protein (R04550, EC 2.3.1.191). Catalysed by UDP-3-O-[3-hydroxymyristoyl] glucosamine N-acyltransferase: THL1_4560.
(4) UDP-2,3-bis(3-hydroxytetradecanoyl)glucosamine => Lipid X. UDP-2,3-bis(3-hydroxytetradecanoyl)glucosamine + H2O <=> UMP + Lipid X (R04549, EC 3.6.1.54). Catalysed by UDP-2,3-diacylglucosamine hydrolase: THL1_3652.
(5) UDP-2,3-bis(3-hydroxytetradecanoyl)glucosamine + Lipid X => Lipid A disaccharide. UDP-2,3-bis(3-hydroxytetradecanoyl)glucosamine + Lipid X <=> UDP + Lipid A disaccharide (R04606, EC 2.4.1.182). Catalysed by lipid-A-disaccharide synthase: THL1_4557.
(6) Lipid A disaccharide => 2,3,2'3'-Tetrakis(3-hydroxytetradecanoyl)-D-glucosaminyl-1,6-beta-D-glucosamine 1,4'-bisphosphate. ATP + Lipid A disaccharide <=> ADP + 2,3,2'3'-Tetrakis(3-hydroxytetradecanoyl)-D-glucosaminyl-1,6-beta-D-glucosamine 1,4'-bisphosphate (R04657, EC 2.7.1.130). Catalysed by tetraacyldisaccharide 4'-kinase: THL1_2160.
(7) 2,3,2'3'-Tetrakis(3-hydroxytetradecanoyl)-D-glucosaminyl-1,6-beta-D-glucosamine 1,4'-bisphosphate => 3-Deoxy-D-manno-octulosonyl-lipid IV(A). 2,3,2'3'-Tetrakis(3-hydroxytetradecanoyl)-D-glucosaminyl-1,6-beta-D-glucosamine 1,4'-bisphosphate + CMP-3-deoxy-D-manno-octulosonate <=> 3-Deoxy-D-manno-octulosonyl-lipid IV(A) + CMP (R04658, EC 2.4.99.12). Catalysed by 3-deoxy-D-manno-octulosonic-acid transferase: THL1_5244.
(8) 3-Deoxy-D-manno-octulosonyl-lipid IV(A) => KDO2-lipid IVA. 3-Deoxy-D-manno-octulosonyl-lipid IV(A) + CMP-3-deoxy-D-manno-octulosonate <=> KDO2-lipid IVA + CMP (R05074, EC 2.4.99.13). Catalysed by 3-deoxy-D-manno-octulosonic-acid transferase: THL1_5244.
(9) KDO2-lipid IVA => Lauroyl-KDO2-lipid IV(A). Dodecanoyl-[acyl-carrier protein] + KDO2-lipid IVA <=> Lauroyl-KDO2-lipid IV(A) + Acyl-carrier protein (R05146, EC 2.3.1.241). Catalysed by Kdo2-lipid IVA lauroyltransferase/acyltransferase: THL1_15, THL1_1362.
(10) Lauroyl-KDO2-lipid IV(A) => KDO2-lipid A. Reaction R05075. No gene is listed for this step.

Further reactions:
1-Dephospho-KDO2-lipid A => 1-PEtN-KDO2-lipid A. Phosphatidylethanolamine + 1-Dephospho-KDO2-lipid A <=> Diacylglycerol + 1-PEtN-KDO2-lipid A (R12202, EC 2.7.8.43). Catalysed by lipid A ethanolaminephosphotransferase: THL1_2396.
Lipid IVB => Deacyl-lipid IVB. Lipid IVB + H2O <=> Deacyl-lipid IVB + (R)-3-Hydroxymyristic acid (R12198, EC 3.1.1.-). Catalysed by lipid A 3-O-deacylase: THL1_4835.
2,3,2'3'-Tetrakis(3-hydroxytetradecanoyl)-D-glucosaminyl-1,6-beta-D-glucosamine 1,4'-bisphosphate => Deacyl-lipid IVA. 2,3,2'3'-Tetrakis(3-hydroxytetradecanoyl)-D-glucosaminyl-1,6-beta-D-glucosamine 1,4'-bisphosphate + H2O <=> Deacyl-lipid IVA + (R)-3-Hydroxymyristic acid (R12199, EC 3.1.1.-). Catalysed by lipid A 3-O-deacylase: THL1_4835.
KDO2-lipid A => KDO2-lipid A 1-(2-aminoethyl diphosphate). Phosphatidylethanolamine + KDO2-lipid A <=> Diacylglycerol + KDO2-lipid A 1-(2-aminoethyl diphosphate) (R11555, EC 2.7.8.43). Catalysed by lipid A ethanolaminephosphotransferase: THL1_2396.
KDO2-lipid A 1-(2-aminoethyl diphosphate) => KDO2-lipid A 1,4'-bis(2-aminoethyl diphosphate). Phosphatidylethanolamine + KDO2-lipid A 1-(2-aminoethyl diphosphate) <=> Diacylglycerol + KDO2-lipid A 1,4'-bis(2-aminoethyl diphosphate) (R11557, EC 2.7.8.43). Catalysed by lipid A ethanolaminephosphotransferase: THL1_2396.
D-Arabinose 5-phosphate => 3-Deoxy-D-manno-octulosonate 8-phosphate. 3-Deoxy-D-manno-octulosonate 8-phosphate + Orthophosphate <=> Phosphoenolpyruvate + D-Arabinose 5-phosphate + H2O (R03254, EC 2.5.1.55). Catalysed by 2-dehydro-3-deoxyphosphooctonate aldolase (KDO 8-P synthase): THL1_4551.
3-Deoxy-D-manno-octulosonate 8-phosphate => 3-Deoxy-D-manno-octulosonate. 3-Deoxy-D-manno-octulosonate 8-phosphate + H2O <=> 3-Deoxy-D-manno-octulosonate + Orthophosphate (R03350, EC 3.1.3.45). Catalysed by 3-deoxy-D-manno-octulosonate 8-phosphate phosphatase (KDO 8-P phosphatase): THL1_1077.
3-Deoxy-D-manno-octulosonate => CMP-3-deoxy-D-manno-octulosonate. CTP + 3-Deoxy-D-manno-octulosonate <=> Diphosphate + CMP-3-deoxy-D-manno-octulosonate (R03351, EC 2.7.7.38). Catalysed by 3-deoxy-manno-octulosonate cytidylyltransferase (CMP-KDO synthetase): THL1_2162.
Sedoheptulose 7-phosphate <=> D-glycero-beta-D-manno-Heptose 7-phosphate (R05645, EC 5.3.1.28). Catalysed by D-sedoheptulose 7-phosphate isomerase: THL1_1114, THL1_1355.
D-glycero-beta-D-manno-Heptose 7-phosphate => D-glycero-beta-D-manno-Heptose 1,7-bisphosphate. ATP + D-glycero-beta-D-manno-Heptose 7-phosphate <=> ADP + D-glycero-beta-D-manno-Heptose 1,7-bisphosphate (R05646, EC 2.7.1.167). Catalysed by D-beta-D-heptose 7-phosphate kinase / D-beta-D-heptose 1-phosphate adenosyltransferase: THL1_5255.
D-glycero-beta-D-manno-Heptose 1,7-bisphosphate => D-glycero-beta-D-manno-Heptose 1-phosphate. D-glycero-beta-D-manno-Heptose 1,7-bisphosphate + H2O <=> D-glycero-beta-D-manno-Heptose 1-phosphate + Orthophosphate (R05647, EC 3.1.3.82). Catalysed by D-glycero-D-manno-heptose 1,7-bisphosphate phosphatase: THL1_11.
D-glycero-beta-D-manno-Heptose 1-phosphate => ADP-D-glycero-beta-D-manno-heptose. ATP + D-glycero-beta-D-manno-Heptose 1-phosphate <=> Diphosphate + ADP-D-glycero-beta-D-manno-heptose (R05644, EC 2.7.7.70). Catalysed by D-beta-D-heptose 7-phosphate kinase / D-beta-D-heptose 1-phosphate adenosyltransferase: THL1_5255.
Sedoheptulose 7-phosphate <=> D-glycero-alpha-D-manno-Heptose 7-phosphate (R09769, EC 5.3.1.28). Catalysed by D-sedoheptulose 7-phosphate isomerase: THL1_1114, THL1_1355.
D-glycero-alpha-D-manno-Heptose 1,7-bisphosphate => D-glycero-alpha-D-manno-Heptose 1-phosphate. D-glycero-alpha-D-manno-Heptose 1,7-bisphosphate + H2O <=> D-glycero-alpha-D-manno-Heptose 1-phosphate + Orthophosphate (R09771, EC 3.1.3.83). Catalysed by D-glycero-D-manno-heptose 1,7-bisphosphate phosphatase: THL1_11.
Octadecanoyl-[acyl-carrier protein] + H. pylori KDO2-lipid IVA <=> Stearoyl-KDO2-lipid IVA + Acyl-carrier protein (R12193, EC 2.3.1.-). Catalysed by Kdo2-lipid IVA lauroyltransferase/acyltransferase: THL1_15, THL1_1362.
D-Arabinose 5-phosphate <=> D-Ribulose 5-phosphate (R01530, EC 5.3.1.13). Catalysed by arabinose-5-phosphate isomerase: THL1_1078.
3-Deoxy-D-manno-octulosonyl-lipid IV(A) + CMP-3-deoxy-D-manno-octulosonate <=> Di[3-deoxy-D-manno-octulosonyl]-lipid IV(A) + CMP (R06285, EC 2.4.99.13). Catalysed by 3-deoxy-D-manno-octulosonic-acid transferase: THL1_5244.

Other genes on the map:
THL1_5274: heptosyltransferase I [K02841; EC 2.4.99.23]
THL1_5275: ADP-heptose--LPS heptosyltransferase [K02843; EC 2.4.99.24]
THL1_5272: heptose kinase [K02848; EC 2.7.1.235]
THL1_5364: hypothetical protein [K19353; EC 2.7.8.-]
THL1_5273: glucosyltransferase I RfaG [K02844; EC 2.4.1.-]

Compounds on the reference map, across all species:
UDP-N-acetyl-alpha-D-glucosamine; D-Ribulose 5-phosphate; Acyl-carrier protein; D-Arabinose 5-phosphate; 3-Deoxy-D-manno-octulosonate; Octadecanoyl-[acyl-carrier protein]; CMP-3-deoxy-D-manno-octulosonate; 3-Deoxy-D-manno-octulosonate 8-phosphate; UDP-2,3-bis(3-hydroxytetradecanoyl)glucosamine; UDP-3-O-(3-hydroxytetradecanoyl)-N-acetylglucosamine; Lipid X; 2,3,2'3'-Tetrakis(3-hydroxytetradecanoyl)-D-glucosaminyl-1,6-beta-D-glucosamine 1,4'-bisphosphate; Lipid A disaccharide; Dodecanoyl-[acyl-carrier protein]; Sedoheptulose 7-phosphate; Tetradecanoyl-[acp]; UDP-3-O-(3-hydroxytetradecanoyl)-D-glucosamine; 3-Deoxy-D-manno-octulosonyl-lipid IV(A); KDO2-lipid IVA; KDO2-lipid A; Lauroyl-KDO2-lipid IV(A); ADP-D-glycero-beta-D-manno-heptose; ADP-L-glycero-beta-D-manno-heptose; D-glycero-beta-D-manno-Heptose 7-phosphate; D-glycero-beta-D-manno-Heptose 1-phosphate; D-glycero-beta-D-manno-Heptose 1,7-bisphosphate; 4-O-Phospho-alpha-Kdo-(2->6)-lipid IVA; D-glycero-alpha-D-manno-Heptose 7-phosphate; D-glycero-alpha-D-manno-Heptose 1,7-bisphosphate; D-glycero-alpha-D-manno-Heptose 1-phosphate; GDP-D-glycero-alpha-D-manno-heptose; Lipid IIA; alpha-Kdo-(2->4)-alpha-Kdo-(2->6)-[4-P-L-Ara4N]-lipid A; (9Z)-Hexadec-9-enoyl-KDO2-lipid IV(A); KDO2-lipid A 1-diphosphate; PEtN-KDO2-lipid A; KDO2-lipid A 1-(2-aminoethyl diphosphate); KDO2-lipid A 1,4'-bis(2-aminoethyl diphosphate); Lipid IVB; Deacyl-lipid IVB; Deacyl-lipid IVA; H. pylori KDO2-lipid A; Palmitoleoyl-myristoyl-KDO2-lipid A; 3'-O-Deacylated KDO2-lipid A; C16-KDO2-lipid A; 1-Dephospho-KDO2-lipid A; 1-PEtN-KDO2-lipid A; 1-PEtN-KDO-lipid A; 4'-Dephosphorylated 1-PEtN-KDO-lipid A; H. pylori KDO-lipid A; Stearoyl-KDO2-lipid IVA; Lipid IIB; (S)-2-Hydroxymyristate-modified lipid A; H. pylori KDO2-lipid IVA

Related pathways:
Pentose phosphate pathway; Amino sugar and nucleotide sugar metabolism
